Inositol phosphate metabolism in Pelosinus fermentans JBW45
Subsystem of KBase model GCF_000271665.2, a genome-scale metabolic model of Pelosinus fermentans JBW45. It holds 3 reactions and 3 genes.
The model file names no subsystems; reactions are grouped by the subsystem or pathway that their identifiers have in BiGG, VMH, KEGG or MetaCyc, so a group may be only a fragment of its pathway.

1. 2,4,6/3,5-Pentahydroxycyclohexanone hydro-lyase, EC 4.2.1.44
   2-Inosose -> H2O + DKDI  (cytosol)
   Genes: JBW_RS07045

2. 3D-(3,5/4)-Trihydroxycyclohexane-1,2-dione acylhydrolase (decyclizing), EC 3.7.1.-, 3.7.1.22
   H2O + DKDI -> H+ + 5-Deoxy glucuronic acid  (cytosol)
   Genes: JBW_RS07050

3. 5-Deoxy-glucuranate isomerase, EC 5.3.1.-
   5-Deoxy glucuronic acid <-> DKH  (cytosol)
   Genes: JBW_RS07040